Cardiolipin Biosynthesis CL(i-13:0/i-13:0/i-17:0/i-14:0) (SMP0057412, PW058333)

Organism: Homo sapiens
Category: Disease

Description
Cardiolipin (CL) is an important component of the inner mitochondrial membrane where it constitutes about 20% of the total lipid composition. It is essential for the optimal function of numerous enzymes that are involved in mitochondrial energy metabolism. (Wikipedia) Cardiolipin biosynthesis occurs mainly in the mitochondria, but there also exists an alternative synthesis route for CDP-diacylglycerol that takes place in the endoplasmic reticulum. This second route may supplement this pathway. All membrane-localized enzymes are coloured dark green in the image. First, dihydroxyacetone phosphate (or glycerone phosphate) from glycolysis is used by the cytosolic enzyme glycerol-3-phosphate dehydrogenase [NAD(+)] to synthesize sn-glycerol 3-phosphate. Second, the mitochondrial outer membrane enzyme glycerol-3-phosphate acyltransferase esterifies an acyl-group to the sn-1 position of sn-glycerol 3-phosphate to form 1-acyl-sn-glycerol 3-phosphate (lysophosphatidic acid or LPA). Third, the enzyme 1-acyl-sn-glycerol-3-phosphate acyltransferase converts LPA into phosphatidic acid (PA or 1,2-diacyl-sn-glycerol 3-phosphate) by esterifying an acyl-group to the sn-2 position of the glycerol backbone. PA is then transferred to the inner mitochondrial membrane to continue cardiolipin synthesis. Fourth, magnesium-dependent phosphatidate cytidylyltransferase catalyzes the conversion of PA into CDP-diacylglycerol. Fifth, CDP-diacylglycerol--glycerol-3-phosphate 3-phosphatidyltransferase synthesizes phosphatidylglycerophosphate (PGP). Sixth, phosphatidylglycerophosphatase and protein-tyrosine phosphatase dephosphorylates PGP to form phosphatidylglycerol (PG). Last, cardiolipin synthase catalyzes the synthesis of cardiolipin by transferring a phosphatidyl group from a second CDP-diacylglycerol to PG. It requires a divalent metal cation cofactor. Newly synthesized cardiolipins undergo remodeling, a process carried out by the enzyme tafazzin. A mutated tafazzin gene disrupts this post-synthetic remodeling and causes Barth syndrome (BTHS), an X-linked human disease (PMID: 16973164). BTHS patients seem to lack acyl specificity and consequently, many potential cardiolipin species can exist (PMID: 16226238).

Steps
1. NADH + Dihydroxyacetone phosphate + Hydrogen Ion => NAD + Glycerol 3-phosphate; catalysed by Glycerol-3-phosphate dehydrogenase [NAD(+)], cytoplasmic (GPD1)
2. Isotridecanoyl-CoA + Glycerol 3-phosphate => Coenzyme A + LPA(i-13:0/0:0); catalysed by Glycerol-3-phosphate acyltransferase 1, mitochondrial (GPAM)
3. LPA(i-13:0/0:0) + Isotridecanoyl-CoA => Coenzyme A + PA(i-13:0/i-13:0); catalysed by 1-acyl-sn-glycerol-3-phosphate acyltransferase epsilon (AGPAT5)
4. Cytidine triphosphate + PA(i-13:0/i-13:0) => CDP-DG(i-13:0/i-13:0) + Pyrophosphate; catalysed by Phosphatidate cytidylyltransferase 2 (CDS2); EC 2.7.7.41
5. CDP-DG(i-13:0/i-13:0) + Glycerol 3-phosphate => Cytidine monophosphate + PGP(i-13:0/i-13:0); catalysed by CDP-diacylglycerol--glycerol-3-phosphate 3-phosphatidyltransferase, mitochondrial (PGS1); EC 2.7.8.5
6. Water + PGP(i-13:0/i-13:0) => Phosphate + PG(i-13:0/i-13:0); catalysed by Phosphatidylglycerophosphatase and protein-tyrosine phosphatase 1 (PTPMT1)
7. CDP-DG(i-17:0/i-14:0) + PG(i-13:0/i-13:0) => Cytidine monophosphate + CL(i-13:0/i-13:0/i-17:0/i-14:0); catalysed by Cardiolipin synthase (CRLS1)

Linked pathways
Glycolysis via Dihydroxyacetone phosphate

Proteins
Phosphatidate cytidylyltransferase 2 (CDS2, O95674); Cardiolipin synthase (CRLS1, Q9UJA2); CDP-diacylglycerol--glycerol-3-phosphate 3-phosphatidyltransferase, mitochondrial (PGS1, Q32NB8); Glycerol-3-phosphate acyltransferase 1, mitochondrial (GPAM, Q9HCL2); Glycerol-3-phosphate dehydrogenase [NAD(+)], cytoplasmic (GPD1, P21695); Phosphatidylglycerophosphatase and protein-tyrosine phosphatase 1 (PTPMT1, Q8WUK0); 1-acyl-sn-glycerol-3-phosphate acyltransferase epsilon (AGPAT5, Q9NUQ2)

Metabolites
CDP-DG(i-13:0/i-13:0); CDP-DG(i-17:0/i-14:0); CL(i-13:0/i-13:0/i-17:0/i-14:0); Coenzyme A; Cytidine monophosphate; Cytidine triphosphate; Dihydroxyacetone phosphate; Glycerol 3-phosphate; Hydrogen Ion; Isotridecanoyl-CoA; LPA(i-13:0/0:0); NAD; NADH; PA(i-13:0/i-13:0); PG(i-13:0/i-13:0); PGP(i-13:0/i-13:0); Phosphate; Pyrophosphate; Water

References
PMID 16678169, PMID 21173190, PMID 22409430, PMID 18238778, PMID 16460752, PMID 24549054, PMID 7772607, PMID 14702039, PMID 17974005